Purine synthesis in Clostridium sp DL VIII
Subsystem of AGORA2 Clostridium sp DL VIII, a genome-scale metabolic model of Clostridium sp DL VIII, version 2.01. It holds 11 reactions and 10 genes.

1. adenylsuccinate lyase (ADSL1r), EC 4.3.2.2
   N6-(1,2-Dicarboxyethyl)-AMP ⇌ AMP + Fumarate  (cytosol)
   Genes: CDLVIII_RS09275
   Rhea 16856; KEGG R01083; MetaNetX MNXR95493

2. adenylosuccinate lyase (ADSL2r), EC 4.3.2.2
   (S)-2-[5-Amino-1-(5-phospho-D-ribosyl)imidazole-4-carboxamido]succinate ⇌ 5-Amino-1-(5-Phospho-D-ribosyl)imidazole-4-carboxamide + Fumarate  (cytosol)
   Genes: CDLVIII_RS09275
   MetaNetX MNXR95494

3. Phosphoribosylaminoimidazolecarboxamide Formyltransferase (AICART), EC 2.1.2.3
   10-Formyltetrahydrofolate + 5-Amino-1-(5-Phospho-D-ribosyl)imidazole-4-carboxamide ⇌ 5-Formamido-1-(5-phospho-D-ribosyl)imidazole-4-carboxamide + 5,6,7,8-Tetrahydrofolate  (cytosol)
   Genes: (CDLVIII_RS22440 or CDLVIII_RS08195) and (CDLVIII_RS22440 or CDLVIII_RS08195)
   Rhea 22195; KEGG R04560; MetaNetX MNXR95639

4. IMP Cyclohydrolase (IMPC), EC 2.1.2.3, 3.5.4.10
   H2O + IMP ⇌ 5-Formamido-1-(5-phospho-D-ribosyl)imidazole-4-carboxamide  (cytosol)
   Genes: (CDLVIII_RS22440 or CDLVIII_RS08195) and (CDLVIII_RS08195 or CDLVIII_RS22440)
   Rhea 18448; KEGG R01127; MetaNetX MNXR100783

5. Glutamine Phosphoribosyldiphosphate Amidotransferase (GLUPRT), EC 2.4.2.14
   L-glutamine + H2O + 5-Phospho-alpha-D-ribose 1-diphosphate → L-glutamate + Diphosphate + 5-Phospho-beta-D-ribosylamine  (cytosol)
   Genes: CDLVIII_RS08180
   Rhea 14908; KEGG R01072; MetaNetX MNXR100287

6. phosphoribosylglycinamide synthetase (PRAGS), EC 6.3.4.13
   ATP + Glycine + 5-Phospho-beta-D-ribosylamine → ADP + N1-(5-Phospho-D-ribosyl)glycinamide + H+ + phosphate  (cytosol)
   Genes: CDLVIII_RS08200
   MetaNetX MNXR69784

7. phosphoribosylglycinamide formyltransferase, irreversible (GARFTi), EC 2.1.2.2
   10-Formyltetrahydrofolate + N1-(5-Phospho-D-ribosyl)glycinamide → N2-Formyl-N1-(5-phospho-D-ribosyl)glycinamide + H+ + 5,6,7,8-Tetrahydrofolate  (cytosol)
   Genes: CDLVIII_RS08190
   MetaNetX MNXR2551

8. Phosphoribosylformylglycinamidine Synthase (PRFGS), EC 6.3.5.3
   ATP + N2-Formyl-N1-(5-phospho-D-ribosyl)glycinamide + L-glutamine + H2O → ADP + 2-(Formamido)-N1-(5-phospho-D-ribosyl)acetamidine + L-glutamate + H+ + phosphate  (cytosol)
   Genes: unknown gene and CDLVIII_RS08165 and CDLVIII_RS08165
   MetaNetX MNXR103165

9. phosphoribosylaminoimidazole synthase (PRAIS), EC 6.3.3.1
   ATP + 2-(Formamido)-N1-(5-phospho-D-ribosyl)acetamidine → ADP + 5-amino-1-(5-phospho-D-ribosyl)imidazole + 2 H+ + phosphate  (cytosol)
   Genes: CDLVIII_RS08185
   MetaNetX MNXR103157

10. Phosphoribosylaminoimidazole carboxylase (AIRC4), EC 4.1.1.21
   5-amino-1-(5-phospho-D-ribosyl)imidazole + ATP + Bicarbonate → 5-amino-1-(5-phospho-D-ribosyl)imidazole-4-carboxylate + ADP + H+ + phosphate  (cytosol)
   Genes: CDLVIII_RS08170 and unknown gene
   MetaNetX MNXR79878

11. phosphoribosylaminoimidazolesuccinocarboxamide synthase (PRASCSi), EC 6.3.2.6
   5-amino-1-(5-phospho-D-ribosyl)imidazole-4-carboxylate + L-aspartate + ATP → (S)-2-[5-Amino-1-(5-phospho-D-ribosyl)imidazole-4-carboxamido]succinate + ADP + H+ + phosphate  (cytosol)
   Genes: CDLVIII_RS08175
   MetaNetX MNXR103158

Genes: CDLVIII_RS09275, CDLVIII_RS22440, CDLVIII_RS08195, CDLVIII_RS08170, CDLVIII_RS08190, CDLVIII_RS08180, CDLVIII_RS08200, CDLVIII_RS08185, CDLVIII_RS08175, CDLVIII_RS08165